# One carbon pool by folate - Pseudomonas sp. TCU-HL1
KEGG pathway pset00670
Organism: Pseudomonas sp. TCU-HL1 (Prokaryotes > Bacteria > other Gammaproteobacteria > Pseudomonas)
Projected from a reference pathway through KEGG orthologs, so not all of it need apply to this organism.
Class: Metabolism > Metabolism of cofactors and vitamins

## C1-unit interconversion, prokaryotes (module M00140, partly present)
1. Tetrahydrofolate <=> 5,10-Methylenetetrahydrofolate. 5,10-Methylenetetrahydrofolate + Glycine + H2O <=> Tetrahydrofolate + L-Serine (R00945, EC 2.1.2.1). Catalysed by glycine hydroxymethyltransferase: THL1_4389, THL1_950, THL1_392.
2. 5,10-Methylenetetrahydrofolate <=> 5,10-Methenyltetrahydrofolate. 5,10-Methylenetetrahydrofolate + NADP+ <=> 5,10-Methenyltetrahydrofolate + NADPH (R01220, EC 1.5.1.5). Catalysed by methylenetetrahydrofolate dehydrogenase (NADP+) / methenyltetrahydrofolate cyclohydrolase: THL1_1471, THL1_1502, THL1_3648.
3. 5,10-Methenyltetrahydrofolate <=> 10-Formyltetrahydrofolate. 5,10-Methenyltetrahydrofolate + H2O <=> 10-Formyltetrahydrofolate + H+ (R01655, EC 3.5.4.9). Catalysed by methylenetetrahydrofolate dehydrogenase (NADP+) / methenyltetrahydrofolate cyclohydrolase: THL1_1471, THL1_1502, THL1_3648.
4. 10-Formyltetrahydrofolate <=> Tetrahydrofolate. Reaction R00943. No gene is listed for this step.

## Further reactions
  5-Methyltetrahydrofolate <=> Tetrahydrofolate. 5-Methyltetrahydrofolate + L-Homocysteine <=> Tetrahydrofolate + L-Methionine (R00946, EC 2.1.1.13). Catalysed by 5-methyltetrahydrofolate--homocysteine methyltransferase: THL1_3592.
  Tetrahydrofolate <=> 5,10-Methylenetetrahydrofolate. [Protein]-S8-aminomethyldihydrolipoyllysine + Tetrahydrofolate <=> Dihydrolipoylprotein + 5,10-Methylenetetrahydrofolate + Ammonia (R04125, EC 2.1.2.10). Catalysed by glycine cleavage system T protein (aminomethyltransferase): THL1_4391, THL1_5491, THL1_2830, THL1_1500, THL1_1504.
  5,10-Methylenetetrahydrofolate <=> Dihydrofolate. dUMP + 5,10-Methylenetetrahydrofolate <=> Dihydrofolate + dTMP (R02101, EC 2.1.1.45). Catalysed by thymidylate synthase: THL1_198.
  Dihydrofolate <=> Tetrahydrofolate. Tetrahydrofolate + NAD+ <=> Dihydrofolate + NADH + H+ (R00936, EC 1.5.1.3). Catalysed by dihydrofolate reductase: THL1_204; dihydromonapterin reductase / dihydrofolate reductase: THL1_4764.
  Dihydrofolate <=> Tetrahydrofolate. Tetrahydrofolate + NADP+ <=> Dihydrofolate + NADPH + H+ (R00939, EC 1.5.1.3). Catalysed by dihydrofolate reductase: THL1_204; dihydromonapterin reductase / dihydrofolate reductase: THL1_4764.
  5,10-Methylenetetrahydrofolate => 5-Methyltetrahydrofolate. 5-Methyltetrahydrofolate + NAD+ <=> 5,10-Methylenetetrahydrofolate + NADH + H+ (R07168, EC 1.5.1.54). Catalysed by methylenetetrahydrofolate reductase (NADH): THL1_314.
  5,10-Methenyltetrahydrofolate => Folinic acid. Folinic acid <=> 5,10-Methenyltetrahydrofolate + H2O (R02300, EC 2.1.2.10). Catalysed by glycine cleavage system T protein (aminomethyltransferase): THL1_4391, THL1_5491, THL1_2830, THL1_1500, THL1_1504.
  Folinic acid => 5,10-Methenyltetrahydrofolate. ATP + Folinic acid + H+ <=> ADP + Orthophosphate + 5,10-Methenyltetrahydrofolate (R02301, EC 6.3.3.2). Catalysed by 5-formyltetrahydrofolate cyclo-ligase: THL1_5500.
  5,10-Methenyltetrahydrofolate => Tetrahydrofolate. 5'-Phosphoribosylglycinamide + 5,10-Methenyltetrahydrofolate + H2O <=> 5'-Phosphoribosyl-N-formylglycinamide + Tetrahydrofolate (R04326, EC 2.1.2.2). Catalysed by phosphoribosylglycinamide formyltransferase 1: THL1_4497.
  10-Formyltetrahydrofolate => Tetrahydrofolate. 10-Formyltetrahydrofolate + H2O <=> Formate + Tetrahydrofolate (R00944, EC 3.5.1.10). Catalysed by formyltetrahydrofolate deformylase: THL1_397, THL1_1292, THL1_1472, THL1_1503.
  10-Formyltetrahydrofolate => Tetrahydrofolate. L-Methionyl-tRNA + 10-Formyltetrahydrofolate <=> Tetrahydrofolate + N-Formylmethionyl-tRNA (R03940, EC 2.1.2.9). Catalysed by methionyl-tRNA formyltransferase: THL1_20.
  10-Formyltetrahydrofolate <=> Tetrahydrofolate. 10-Formyltetrahydrofolate + 5'-Phosphoribosylglycinamide <=> Tetrahydrofolate + 5'-Phosphoribosyl-N-formylglycinamide (R04325, EC 2.1.2.2). Catalysed by phosphoribosylglycinamide formyltransferase 1: THL1_4497.
  10-Formyltetrahydrofolate <=> Tetrahydrofolate. 10-Formyltetrahydrofolate + 1-(5'-Phosphoribosyl)-5-amino-4-imidazolecarboxamide <=> Tetrahydrofolate + 1-(5'-Phosphoribosyl)-5-formamido-4-imidazolecarboxamide (R04560, EC 2.1.2.3). Catalysed by phosphoribosylaminoimidazolecarboxamide formyltransferase / IMP cyclohydrolase: THL1_5138.
  Folate => Tetrahydrofolate. Tetrahydrofolate + 2 NAD+ <=> Folate + 2 NADH + 2 H+ (R00937, EC 1.5.1.3). Catalysed by dihydrofolate reductase: THL1_204.
  Folate => Tetrahydrofolate. Tetrahydrofolate + 2 NADP+ <=> Folate + 2 NADPH + 2 H+ (R00940, EC 1.5.1.3). Catalysed by dihydrofolate reductase: THL1_204.
  Folate <=> Dihydrofolate. Dihydrofolate + NAD+ <=> Folate + NADH + H+ (R02235, EC 1.5.1.3). Catalysed by dihydrofolate reductase: THL1_204.
  Folate <=> Dihydrofolate. Dihydrofolate + NADP+ <=> Folate + NADPH + H+ (R02236, EC 1.5.1.3). Catalysed by dihydrofolate reductase: THL1_204.

## Modules complete in this genome
  Methionine degradation (M00035)
  Cysteine biosynthesis, homocysteine + serine => cysteine (M00338)
  Betaine biosynthesis, choline => betaine (M00555)
  Glycine cleavage system (M00621)
